Pathway: Vitamin B6 metabolism - Caulobacter vibrioides CB15
KEGG pathway ccr00750
Organism: Caulobacter vibrioides CB15 (Prokaryotes > Bacteria > Alphaproteobacteria > Caulobacter)
Projected from a reference pathway through KEGG orthologs, so not all of it need apply to this organism.
Class: Metabolism > Metabolism of cofactors and vitamins

## Pyridoxal phosphate biosynthesis, erythrose-4P => pyridoxal-P (module M00124, partly present)
(1) D-Erythrose 4-phosphate <=> 4-Phospho-D-erythronate. Reaction R01825. No gene is listed for this step.
(2) 4-Phospho-D-erythronate <=> 2-Oxo-3-hydroxy-4-phosphobutanoate. Reaction R04210. No gene is listed for this step.
(3) 2-Oxo-3-hydroxy-4-phosphobutanoate <=> O-Phospho-4-hydroxy-L-threonine. O-Phospho-4-hydroxy-L-threonine + 2-Oxoglutarate <=> 2-Oxo-3-hydroxy-4-phosphobutanoate + L-Glutamate (R05085, EC 2.6.1.52). Catalysed by phosphoserine aminotransferase: CC_3216.
(4) O-Phospho-4-hydroxy-L-threonine => 2-Amino-3-oxo-4-phosphonooxybutyrate. O-Phospho-4-hydroxy-L-threonine + NAD+ <=> 2-Amino-3-oxo-4-phosphonooxybutyrate + NADH + H+ (R05681, EC 1.1.1.262). Catalysed by 4-hydroxythreonine-4-phosphate dehydrogenase: CC_1686.
(5) 2-Amino-3-oxo-4-phosphonooxybutyrate => 3-Amino-2-oxopropyl phosphate. 2-Amino-3-oxo-4-phosphonooxybutyrate <=> 3-Amino-2-oxopropyl phosphate + CO2 (R07406, EC 1.1.1.262). Catalysed by 4-hydroxythreonine-4-phosphate dehydrogenase: CC_1686.
(6) 3-Amino-2-oxopropyl phosphate => Pyridoxine phosphate. 3-Amino-2-oxopropyl phosphate + 1-Deoxy-D-xylulose 5-phosphate <=> Pyridoxine phosphate + Orthophosphate + 2 H2O (R05838, EC 2.6.99.2). Catalysed by pyridoxine 5-phosphate synthase: CC_1557.
(7) Pyridoxine phosphate => Pyridoxal phosphate. Pyridoxine phosphate + Oxygen <=> Hydrogen peroxide + Pyridoxal phosphate (R00278, EC 1.4.3.5). Catalysed by pyridoxamine 5'-phosphate oxidase: CC_0918.

## Further reactions
- O-Phospho-4-hydroxy-L-threonine => 4-Hydroxy-L-threonine. O-Phospho-4-hydroxy-L-threonine + H2O <=> 4-Hydroxy-L-threonine + Orthophosphate (R05086, EC 4.2.3.1). Catalysed by threonine synthase: CC_3399.
- Pyridoxal => Pyridoxal phosphate. ATP + Pyridoxal <=> ADP + Pyridoxal phosphate (R00174, EC 2.7.1.35). Catalysed by pyridoxine kinase: CC_0256.
- Pyridoxine <=> Pyridoxal. Pyridoxine + Oxygen <=> Pyridoxal + Hydrogen peroxide (R01711, EC 1.4.3.5). Catalysed by pyridoxamine 5'-phosphate oxidase: CC_0918.
- Pyridoxine => Pyridoxine phosphate. ATP + Pyridoxine <=> ADP + Pyridoxine phosphate (R01909, EC 2.7.1.35). Catalysed by pyridoxine kinase: CC_0256.
- Pyridoxamine phosphate => Pyridoxal phosphate. Pyridoxamine phosphate + H2O + Oxygen <=> Pyridoxal phosphate + Ammonia + Hydrogen peroxide (R00277, EC 1.4.3.5). Catalysed by pyridoxamine 5'-phosphate oxidase: CC_0918.
- Pyridoxamine <=> Pyridoxal. Pyridoxamine + H2O + Oxygen <=> Pyridoxal + Ammonia + Hydrogen peroxide (R01710, EC 1.4.3.5). Catalysed by pyridoxamine 5'-phosphate oxidase: CC_0918.
- Pyridoxamine => Pyridoxamine phosphate. ATP + Pyridoxamine <=> ADP + Pyridoxamine phosphate (R02493, EC 2.7.1.35). Catalysed by pyridoxine kinase: CC_0256.
